AGORA2 Ruminococcaceae nov ERR1022442: Transport, extracellular
Organism: Ruminococcaceae nov ERR1022442
87 reactions and 56 genes.

1. 1,2 diacylglycerol transport (extracellular to cytoplasm, n-C18:0)
   1,2-Diacyl-sn-glycerol (dioctadecanoyl, n-C18:0) [extracellular space] => 1,2-Diacyl-sn-glycerol (dioctadecanoyl, n-C18:0) [cytosol]

2. Acetaldehyde Reversible Transport
   Acetaldehyde [extracellular space] <=> Acetaldehyde [cytosol]

3. N-Acetyl-D-glucosamine transport via PEP:Pyr PTS, EC 2.7.1.69
   N-acetyl-D-glucosamine [extracellular space] + Phosphoenolpyruvate [cytosol] => N-acetyl-D-glucosamine 6-phosphate(2-) [cytosol] + Pyruvate [cytosol]
   Genes: ERR1022442.contigs.RAST.CDS.1763 and unknown genes

4. Adenosylcobalamin transport via ABC system
   Adenosylcobalamin [extracellular space] + ATP [cytosol] + H2O [cytosol] => Adenosylcobalamin [cytosol] + ADP [cytosol] + H+ [cytosol] + phosphate [cytosol]
   Genes: ERR1022442.contigs.RAST.CDS.2320 and unknown genes

5. L-Alanine Reversible Transport via Proton Symport
   L-alanine [extracellular space] + H+ [extracellular space] <=> L-alanine [cytosol] + H+ [cytosol]

6. arbutin transport via PEP:Pyr PTS
   Arbutin [extracellular space] + Phosphoenolpyruvate [cytosol] => Arbutin 6-phosphate [cytosol] + Pyruvate [cytosol]
   Genes: ERR1022442.contigs.RAST.CDS.1763 and unknown genes

7. L-arabinose transport via ABC system, EC 3.6.3.17
   L-arabinose [extracellular space] + ATP [cytosol] + H2O [cytosol] => ADP [cytosol] + L-arabinose [cytosol] + H+ [cytosol] + phosphate [cytosol]
   Genes: ERR1022442.contigs.RAST.CDS.1201

8. arsenite transport via diffusion
   arsenite [extracellular space] <=> arsenite [cytosol]
   Genes: ERR1022442.contigs.RAST.CDS.953

9. Arsenate transport via permease
   arsenate [extracellular space] <=> arsenate [cytosol]
   Genes: ERR1022442.contigs.RAST.CDS.953

10. L-aspartate reversible transport via proton symport
   L-aspartate [extracellular space] + H+ [extracellular space] <=> L-aspartate [cytosol] + H+ [cytosol]

11. Biotin transport via ABC system
   ATP [cytosol] + Biotin [extracellular space] + H2O [cytosol] => ADP [cytosol] + Biotin [cytosol] + H+ [cytosol] + phosphate [cytosol]
   Genes: ERR1022442.contigs.RAST.CDS.1218

12. Calcium transport via proton antiport, irreversible
   calcium(2+) [extracellular space] + H+ [cytosol] => calcium(2+) [cytosol] + H+ [extracellular space]

13. Cob(1)alamin transport via ABC system, EC 3.6.3.33
   ATP [cytosol] + Cob(I)alamin [extracellular space] + H2O [cytosol] => ADP [cytosol] + Cob(I)alamin [cytosol] + H+ [cytosol] + phosphate [cytosol]
   Genes: ERR1022442.contigs.RAST.CDS.2320 and unknown genes

14. Cob(II)alamin transport via ABC system
   ATP [cytosol] + Cob(II)alamin [extracellular space] + H2O [cytosol] => ADP [cytosol] + Cob(II)alamin [cytosol] + H+ [cytosol] + phosphate [cytosol]
   Genes: unknown gene and ERR1022442.contigs.RAST.CDS.2320 and unknown gene

15. cadmium transport out via ABC system, EC 3.6.3.3, 3.6.3.46
   ATP [cytosol] + Cadmium [cytosol] + H2O [cytosol] => ADP [cytosol] + Cadmium [extracellular space] + H+ [cytosol] + phosphate [cytosol]
   Genes: ERR1022442.contigs.RAST.CDS.787 or ERR1022442.contigs.RAST.CDS.1009 or ERR1022442.contigs.RAST.CDS.2060 or ERR1022442.contigs.RAST.CDS.1759 or ERR1022442.contigs.RAST.CDS.1529

16. L-cysteinylglycine transport via ABC system
   ATP [cytosol] + L-cysteinylglycine [extracellular space] + H2O [cytosol] => ADP [cytosol] + L-cysteinylglycine [cytosol] + H+ [cytosol] + phosphate [cytosol]

17. CO2 Transporter via Diffusion
   CO2 [extracellular space] <=> CO2 [cytosol]

18. cobalt transport in/out via permease (no H+)
   Co2+ [cytosol] <=> Co2+ [extracellular space]
   Genes: ERR1022442.contigs.RAST.CDS.2688 or ERR1022442.contigs.RAST.CDS.2032

19. L-cysteine reversible transport via proton symport
   L-cysteine [extracellular space] + H+ [extracellular space] <=> L-cysteine [cytosol] + H+ [cytosol]

20. M-diaminopimelic acid ABC transport
   meso-2,6-Diaminoheptanedioate [extracellular space] + ATP [cytosol] + H2O [cytosol] => meso-2,6-Diaminoheptanedioate [cytosol] + ADP [cytosol] + H+ [cytosol] + phosphate [cytosol]

21. ethanol reversible transport via proton symport
   Ethanol [extracellular space] + H+ [extracellular space] <=> Ethanol [cytosol] + H+ [cytosol]

22. iron (II) transport via ABC system
   ATP [cytosol] + Fe2+ [extracellular space] + H2O [cytosol] => ADP [cytosol] + Fe2+ [cytosol] + H+ [cytosol] + phosphate [cytosol]
   Genes: ERR1022442.contigs.RAST.CDS.95 or ERR1022442.contigs.RAST.CDS.901 or ERR1022442.contigs.RAST.CDS.313

23. iron (III) transport via ABC system, EC 3.6.3.30
   ATP [cytosol] + Fe3+ [extracellular space] + H2O [cytosol] => ADP [cytosol] + Fe3+ [cytosol] + H+ [cytosol] + phosphate [cytosol]

24. Folate Transport via Proton Symport
   Folate [extracellular space] + H+ [extracellular space] <=> Folate [cytosol] + H+ [cytosol]

25. formate transport via diffusion
   Formate [extracellular space] <=> Formate [cytosol]

26. D-fructose transport via PEP:Pyr PTS
   D-Fructose [extracellular space] + Phosphoenolpyruvate [cytosol] => D-Fructose 1-phosphate [cytosol] + Pyruvate [cytosol]
   Genes: ERR1022442.contigs.RAST.CDS.1765 and ERR1022442.contigs.RAST.CDS.1765 and ERR1022442.contigs.RAST.CDS.1763 and ERR1022442.contigs.RAST.CDS.1765 and unknown gene

27. Galactitol transport via PEP:Pyr PTS
   galactitol [extracellular space] + Phosphoenolpyruvate [cytosol] => Galactitol 1-phosphate [cytosol] + Pyruvate [cytosol]
   Genes: unknown genes and ERR1022442.contigs.RAST.CDS.1763

28. D-glucosamine transport via PEP:Pyr PTS
   D-Glucosamine [extracellular space] + Phosphoenolpyruvate [cytosol] => D-Glucosamine 6-phosphate [cytosol] + Pyruvate [cytosol]
   Genes: ERR1022442.contigs.RAST.CDS.1763 and unknown gene

29. D-glucose transport via ABC system, EC 3.6.3.17
   ATP [cytosol] + D-glucose [extracellular space] + H2O [cytosol] => ADP [cytosol] + D-glucose [cytosol] + H+ [cytosol] + phosphate [cytosol]
   Genes: ERR1022442.contigs.RAST.CDS.1201

30. D-glucose transport via PEP:Pyr PTS
   D-glucose [extracellular space] + Phosphoenolpyruvate [cytosol] => D-Glucose 6-phosphate [cytosol] + Pyruvate [cytosol]
   Genes: ERR1022442.contigs.RAST.CDS.1763 and unknown genes

31. L-glutamine transport via ABC system, EC 3.6.3.21
   ATP [cytosol] + L-glutamine [extracellular space] + H2O [cytosol] => ADP [cytosol] + L-glutamine [cytosol] + H+ [cytosol] + phosphate [cytosol]
   Genes: unknown gene and ERR1022442.contigs.RAST.CDS.350 and ERR1022442.contigs.RAST.CDS.1099

32. L-glutamate transport via ABC system, EC 3.6.3.21
   ATP [cytosol] + L-glutamate [extracellular space] + H2O [cytosol] => ADP [cytosol] + L-glutamate [cytosol] + H+ [cytosol] + phosphate [cytosol]
   Genes: ERR1022442.contigs.RAST.CDS.1005

33. oxidized glutathione irreversible uniport
   Oxidized glutathione [extracellular space] => Oxidized glutathione [cytosol]

34. H2O Transport via Diffusion
   H2O [extracellular space] <=> H2O [cytosol]

35. Heme transport via ABC system, EC 3.6.3.41
   ATP [cytosol] + H2O [cytosol] + Protoheme [extracellular space] => ADP [cytosol] + H+ [cytosol] + Protoheme [cytosol] + phosphate [cytosol]

36. Mercury (Hg+2) ABC transporter
   ATP [cytosol] + H2O [cytosol] + Hg2+ [cytosol] => ADP [cytosol] + H+ [cytosol] + Hg2+ [extracellular space] + phosphate [cytosol]
   Genes: ERR1022442.contigs.RAST.CDS.787 or ERR1022442.contigs.RAST.CDS.2060 or ERR1022442.contigs.RAST.CDS.1759 or ERR1022442.contigs.RAST.CDS.1009 or ERR1022442.contigs.RAST.CDS.1529

37. L-histidine transport via ABC system, EC 3.6.3.21
   ATP [cytosol] + H2O [cytosol] + L-histidine [extracellular space] => ADP [cytosol] + H+ [cytosol] + L-histidine [cytosol] + phosphate [cytosol]
   Genes: ERR1022442.contigs.RAST.CDS.841

38. L-isoleucine transport via ABC system
   ATP [cytosol] + H2O [cytosol] + L-isoleucine [extracellular space] => ADP [cytosol] + H+ [cytosol] + L-isoleucine [cytosol] + phosphate [cytosol]
   Genes: ERR1022442.contigs.RAST.CDS.472 or ERR1022442.contigs.RAST.CDS.476 or ERR1022442.contigs.RAST.CDS.474 or ERR1022442.contigs.RAST.CDS.473 or ERR1022442.contigs.RAST.CDS.475

39. L-leucine transport via ABC system
   ATP [cytosol] + H2O [cytosol] + L-leucine [extracellular space] => ADP [cytosol] + H+ [cytosol] + L-leucine [cytosol] + phosphate [cytosol]
   Genes: ERR1022442.contigs.RAST.CDS.472 or ERR1022442.contigs.RAST.CDS.476 or ERR1022442.contigs.RAST.CDS.474 or ERR1022442.contigs.RAST.CDS.473 or ERR1022442.contigs.RAST.CDS.475

40. maltohexaose transport via ABC system
   ATP [cytosol] + H2O [cytosol] + Maltohexaose [extracellular space] => ADP [cytosol] + H+ [cytosol] + Maltohexaose [cytosol] + phosphate [cytosol]
   Genes: ERR1022442.contigs.RAST.CDS.1022 or ERR1022442.contigs.RAST.CDS.1023 or (ERR1022442.contigs.RAST.CDS.536 or ERR1022442.contigs.RAST.CDS.1021)

41. Maltotriose transport via ABC system, EC 3.6.3
   ATP [cytosol] + H2O [cytosol] + maltotriose [extracellular space] => ADP [cytosol] + H+ [cytosol] + maltotriose [cytosol] + phosphate [cytosol]
   Genes: (ERR1022442.contigs.RAST.CDS.1021 or ERR1022442.contigs.RAST.CDS.536) and unknown gene and ERR1022442.contigs.RAST.CDS.1023 and ERR1022442.contigs.RAST.CDS.1022

42. maltose transport via ABC system, EC 3.6.3.19
   ATP [cytosol] + H2O [cytosol] + Maltose [extracellular space] => ADP [cytosol] + H+ [cytosol] + Maltose [cytosol] + phosphate [cytosol]
   Genes: ERR1022442.contigs.RAST.CDS.1201 or ((ERR1022442.contigs.RAST.CDS.536 or ERR1022442.contigs.RAST.CDS.1021) and ERR1022442.contigs.RAST.CDS.1023 and ERR1022442.contigs.RAST.CDS.1022)

43. maltose transport via PEP:Pyr PTS
   Maltose [extracellular space] + Phosphoenolpyruvate [cytosol] => Maltose 6-phosphate [cytosol] + Pyruvate [cytosol]
   Genes: unknown genes and ERR1022442.contigs.RAST.CDS.1763

44. D-mannose transport via PEP:Pyr PTS
   D-Mannose [extracellular space] + Phosphoenolpyruvate [cytosol] => D-Mannose 6-phosphate [cytosol] + Pyruvate [cytosol]
   Genes: ERR1022442.contigs.RAST.CDS.1763 and unknown genes

45. D-methionine transport via ABC system
   ATP [cytosol] + H2O [cytosol] + D-Methionine [extracellular space] => ADP [cytosol] + H+ [cytosol] + D-Methionine [cytosol] + phosphate [cytosol]
   Genes: unknown gene and ERR1022442.contigs.RAST.CDS.997 and ERR1022442.contigs.RAST.CDS.996

46. L-methionine S-oxide transport via ABC system
   ATP [cytosol] + H2O [cytosol] + L-Methionine Sulfoxide [extracellular space] => ADP [cytosol] + H+ [cytosol] + L-Methionine Sulfoxide [cytosol] + phosphate [cytosol]
   Genes: unknown gene and ERR1022442.contigs.RAST.CDS.997 and ERR1022442.contigs.RAST.CDS.996

47. L-methionine R-oxide transport via ABC system
   ATP [cytosol] + H2O [cytosol] + L-methionine-R-sulfoxide [extracellular space] => ADP [cytosol] + H+ [cytosol] + L-methionine-R-sulfoxide [cytosol] + phosphate [cytosol]
   Genes: ERR1022442.contigs.RAST.CDS.997 and ERR1022442.contigs.RAST.CDS.996 and unknown gene

48. L-methionine transport via ABC system
   ATP [cytosol] + H2O [cytosol] + L-methionine [extracellular space] => ADP [cytosol] + H+ [cytosol] + L-methionine [cytosol] + phosphate [cytosol]
   Genes: unknown gene and ERR1022442.contigs.RAST.CDS.996 and ERR1022442.contigs.RAST.CDS.997

49. Menaquinone secretion (menaquinone 7)
   Menaquinone 7 [extracellular space] => Menaquinone 7 [cytosol]

50. mannitol transport via PEP:Pyr PTS
   D-Mannitol [extracellular space] + Phosphoenolpyruvate [cytosol] => D-Mannitol 1-phosphate [cytosol] + Pyruvate [cytosol]
   Genes: unknown genes and ERR1022442.contigs.RAST.CDS.1763 and unknown gene

51. manganese transport in via proton symport
   H+ [extracellular space] + Mn2+ [extracellular space] => H+ [cytosol] + Mn2+ [cytosol]

52. Sodium Proton Antiporter (H:Na Is 1:1)
   H+ [extracellular space] + Sodium [cytosol] <=> H+ [cytosol] + Sodium [extracellular space]
   Genes: (ERR1022442.contigs.RAST.CDS.571 or ERR1022442.contigs.RAST.CDS.237) or (unknown gene and (ERR1022442.contigs.RAST.CDS.571 or ERR1022442.contigs.RAST.CDS.237))

53. Transport of Ammonium ion, EC 3.2.1.18
   Ammonium [extracellular space] <=> Ammonium [cytosol]

54. NMN permease
   NMN [extracellular space] => NMN [cytosol]
   Genes: ERR1022442.contigs.RAST.CDS.569

55. O2 transport in via diffusion
   O2 [extracellular space] => O2 [cytosol]

56. Lead (Pb+2) ABC transporter
   ATP [cytosol] + H2O [cytosol] + Lead [cytosol] => ADP [cytosol] + H+ [cytosol] + Lead [extracellular space] + phosphate [cytosol]
   Genes: ERR1022442.contigs.RAST.CDS.787 or ERR1022442.contigs.RAST.CDS.2060 or ERR1022442.contigs.RAST.CDS.1759 or ERR1022442.contigs.RAST.CDS.1009 or ERR1022442.contigs.RAST.CDS.1529

57. L-phenylalanine reversible transport via proton symport
   H+ [extracellular space] + L-phenylalanine [extracellular space] <=> H+ [cytosol] + L-phenylalanine [cytosol]

58. phosphate transport via ABC system, EC 3.6.3.27
   ATP [cytosol] + H2O [cytosol] + phosphate [extracellular space] => ADP [cytosol] + H+ [cytosol] + 2 phosphate [cytosol]
   Genes: ERR1022442.contigs.RAST.CDS.109 and ERR1022442.contigs.RAST.CDS.111 and ERR1022442.contigs.RAST.CDS.108 and ERR1022442.contigs.RAST.CDS.110

59. PIt7ir
   3 Sodium [extracellular space] + phosphate [extracellular space] => 3 Sodium [cytosol] + phosphate [cytosol]
   Genes: ERR1022442.contigs.RAST.CDS.836

60. Pantothenate transport via ECF transporter
   ATP [cytosol] + H2O [cytosol] + (R)-Pantothenate [extracellular space] => ADP [cytosol] + H+ [cytosol] + phosphate [cytosol] + (R)-Pantothenate [cytosol]

61. proline transporter
   Sodium [extracellular space] + L-proline [extracellular space] <=> Sodium [cytosol] + L-proline [cytosol]
   Genes: ERR1022442.contigs.RAST.CDS.92 or ERR1022442.contigs.RAST.CDS.9

62. putrescine transport in via proton symport
   H+ [extracellular space] + Putrescine [extracellular space] => H+ [cytosol] + Putrescine [cytosol]

63. riboflavin transport in via proton symport reversible
   H+ [extracellular space] + Riboflavin [extracellular space] <=> H+ [cytosol] + Riboflavin [cytosol]
   Genes: ERR1022442.contigs.RAST.CDS.1322

64. salicin transport via PEP:Pyr PTS
   Phosphoenolpyruvate [cytosol] + Salicin [extracellular space] => Pyruvate [cytosol] + Salicin 6-phosphate [cytosol]
   Genes: ERR1022442.contigs.RAST.CDS.1763 and unknown genes

65. D sorbitol transport via PEPPyr PTS
   Phosphoenolpyruvate [cytosol] + D-glucitol [extracellular space] => Pyruvate [cytosol] + D-Sorbitol 6-phosphate [cytosol]
   Genes: unknown gene and ERR1022442.contigs.RAST.CDS.1763 and unknown genes

66. Siroheme transport via ABC system
   ATP [cytosol] + H2O [cytosol] + Siroheme [extracellular space] => ADP [cytosol] + H+ [cytosol] + phosphate [cytosol] + Siroheme [cytosol]

67. sulfate transport in via proton symport
   H+ [extracellular space] + sulfate [extracellular space] <=> H+ [cytosol] + sulfate [cytosol]
   Genes: ERR1022442.contigs.RAST.CDS.526

68. spermidine transport via ABC system, EC 3.6.3.31
   ATP [cytosol] + H2O [cytosol] + Spermidine [extracellular space] => ADP [cytosol] + H+ [cytosol] + phosphate [cytosol] + Spermidine [cytosol]

69. succinate transport via proton symport
   H+ [extracellular space] + Succinate [extracellular space] <=> H+ [cytosol] + Succinate [cytosol]

70. sucrose transport via PEP:Pyr PTS, EC 2.7.1.69
   Phosphoenolpyruvate [cytosol] + Sucrose [extracellular space] => Pyruvate [cytosol] + Sucrose 6-phosphate [cytosol]
   Genes: unknown genes and ERR1022442.contigs.RAST.CDS.1763 and unknown gene

71. Thiamine Transport in via Proton Antiport
   H+ [cytosol] + Thiamin [extracellular space] <=> H+ [extracellular space] + Thiamin [cytosol]

72. L-threonine reversible transport via proton symport
   H+ [extracellular space] + L-threonine [extracellular space] <=> H+ [cytosol] + L-threonine [cytosol]

73. trehalose transport via PEP:Pyr PTS, EC 2.7.1.69
   Phosphoenolpyruvate [cytosol] + Trehalose [extracellular space] => Pyruvate [cytosol] + alpha,alpha-Trehalose 6-phosphate [cytosol]
   Genes: ERR1022442.contigs.RAST.CDS.1763 and unknown genes

74. L-tryptophan reversible transport via proton symport
   H+ [extracellular space] + L-tryptophan [extracellular space] <=> H+ [cytosol] + L-tryptophan [cytosol]

75. L-tyrosine reversible transport via proton symport
   H+ [extracellular space] + L-tyrosine [extracellular space] <=> H+ [cytosol] + L-tyrosine [cytosol]

76. uracil transport in via proton symport reversible
   H+ [extracellular space] + uracil [extracellular space] <=> H+ [cytosol] + uracil [cytosol]

77. L-valine transport via ABC system
   ATP [cytosol] + H2O [cytosol] + L-valine [extracellular space] => ADP [cytosol] + H+ [cytosol] + phosphate [cytosol] + L-valine [cytosol]
   Genes: ERR1022442.contigs.RAST.CDS.472 or ERR1022442.contigs.RAST.CDS.476 or ERR1022442.contigs.RAST.CDS.474 or ERR1022442.contigs.RAST.CDS.473 or ERR1022442.contigs.RAST.CDS.475

78. zinc transport via ABC system, EC 3.6.3.5
   ATP [cytosol] + H2O [cytosol] + Zinc [extracellular space] => ADP [cytosol] + H+ [cytosol] + phosphate [cytosol] + Zinc [cytosol]
   Genes: ERR1022442.contigs.RAST.CDS.2791 and ERR1022442.contigs.RAST.CDS.2790 and ERR1022442.contigs.RAST.CDS.2789

79. Major Facilitator (Mfs) Tcdb:2.A.18.6.3
   L-glutamate [extracellular space] + Sodium [extracellular space] => L-glutamate [cytosol] + Sodium [cytosol]
   Genes: ERR1022442.contigs.RAST.CDS.2246

80. Major Facilitator(MFS) TCDB:2.A.1.14.6
   Chloride [extracellular space] <=> Chloride [cytosol]
   Genes: ERR1022442.contigs.RAST.CDS.2764

81. Copper transport via ABC system, EC 3.6.3.4
   ATP [cytosol] + Cu2+ [extracellular space] + H2O [cytosol] => ADP [cytosol] + Cu2+ [cytosol] + H+ [cytosol] + phosphate [cytosol]
   Genes: ERR1022442.contigs.RAST.CDS.1529 or ERR1022442.contigs.RAST.CDS.2060 or ERR1022442.contigs.RAST.CDS.1009 or ERR1022442.contigs.RAST.CDS.1759 or ERR1022442.contigs.RAST.CDS.787

82. Copper export via ATPase, EC 3.6.3, 3.6.3.4
   ATP [cytosol] + Cu2+ [cytosol] + H2O [cytosol] => ADP [cytosol] + Cu2+ [extracellular space] + H+ [cytosol] + phosphate [cytosol]
   Genes: ERR1022442.contigs.RAST.CDS.787 or ERR1022442.contigs.RAST.CDS.2060 or ERR1022442.contigs.RAST.CDS.1759 or ERR1022442.contigs.RAST.CDS.1009 or ERR1022442.contigs.RAST.CDS.1529

83. H+/K+ Gastric/Non-Gastric P-ATPase And ABC ATPase, EC 3.6.3.10, 3.6.3.12
   ATP [cytosol] + H2O [cytosol] + potassium [extracellular space] => ADP [cytosol] + H+ [extracellular space] + potassium [cytosol] + phosphate [cytosol]
   Genes: ERR1022442.contigs.RAST.CDS.2026 or ERR1022442.contigs.RAST.CDS.2025 or ERR1022442.contigs.RAST.CDS.2027

84. potassium transport via uniport reversible (facilitated diffusion)
   potassium [extracellular space] <=> potassium [cytosol]

85. potassium proton antiporter irreversible
   H+ [extracellular space] + potassium [cytosol] => H+ [cytosol] + potassium [extracellular space]
   Genes: (ERR1022442.contigs.RAST.CDS.2029 or ERR1022442.contigs.RAST.CDS.2342) or (ERR1022442.contigs.RAST.CDS.1523 or ERR1022442.contigs.RAST.CDS.2030 or ERR1022442.contigs.RAST.CDS.1522)

86. magnesium transport via ABC system, EC 3.6.3.2
   ATP [cytosol] + H2O [cytosol] + magnesium [extracellular space] => ADP [cytosol] + H+ [cytosol] + magnesium [cytosol] + phosphate [cytosol]

87. magnesium transport in/out via permease (no H+)
   magnesium [cytosol] <=> magnesium [extracellular space]
   Genes: ERR1022442.contigs.RAST.CDS.2688 or ERR1022442.contigs.RAST.CDS.2032

Genes: ERR1022442.contigs.RAST.CDS.1763, ERR1022442.contigs.RAST.CDS.2320, ERR1022442.contigs.RAST.CDS.1201, ERR1022442.contigs.RAST.CDS.953, ERR1022442.contigs.RAST.CDS.1218, ERR1022442.contigs.RAST.CDS.787, ERR1022442.contigs.RAST.CDS.1009, ERR1022442.contigs.RAST.CDS.2060, ERR1022442.contigs.RAST.CDS.1759, ERR1022442.contigs.RAST.CDS.1529, ERR1022442.contigs.RAST.CDS.2688, ERR1022442.contigs.RAST.CDS.2032, ERR1022442.contigs.RAST.CDS.95, ERR1022442.contigs.RAST.CDS.901, ERR1022442.contigs.RAST.CDS.313, ERR1022442.contigs.RAST.CDS.1765, ERR1022442.contigs.RAST.CDS.350, ERR1022442.contigs.RAST.CDS.1099, ERR1022442.contigs.RAST.CDS.1005, ERR1022442.contigs.RAST.CDS.841, ERR1022442.contigs.RAST.CDS.2026, ERR1022442.contigs.RAST.CDS.2025, ERR1022442.contigs.RAST.CDS.2027, ERR1022442.contigs.RAST.CDS.472, ERR1022442.contigs.RAST.CDS.476, ERR1022442.contigs.RAST.CDS.474, ERR1022442.contigs.RAST.CDS.473, ERR1022442.contigs.RAST.CDS.475, ERR1022442.contigs.RAST.CDS.2029, ERR1022442.contigs.RAST.CDS.2342, ERR1022442.contigs.RAST.CDS.1523, ERR1022442.contigs.RAST.CDS.2030, ERR1022442.contigs.RAST.CDS.1522, ERR1022442.contigs.RAST.CDS.1022, ERR1022442.contigs.RAST.CDS.1023, ERR1022442.contigs.RAST.CDS.536, ERR1022442.contigs.RAST.CDS.1021, ERR1022442.contigs.RAST.CDS.997, ERR1022442.contigs.RAST.CDS.996, ERR1022442.contigs.RAST.CDS.571, ERR1022442.contigs.RAST.CDS.237, ERR1022442.contigs.RAST.CDS.569, ERR1022442.contigs.RAST.CDS.109, ERR1022442.contigs.RAST.CDS.111, ERR1022442.contigs.RAST.CDS.108, ERR1022442.contigs.RAST.CDS.110, ERR1022442.contigs.RAST.CDS.836, ERR1022442.contigs.RAST.CDS.92, ERR1022442.contigs.RAST.CDS.9, ERR1022442.contigs.RAST.CDS.1322, ERR1022442.contigs.RAST.CDS.526, ERR1022442.contigs.RAST.CDS.2791, ERR1022442.contigs.RAST.CDS.2790, ERR1022442.contigs.RAST.CDS.2789, ERR1022442.contigs.RAST.CDS.2246, ERR1022442.contigs.RAST.CDS.2764